phenylacetate degradation I (aerobic) in an organism or community that the file does not name
Subsystem of HS (PaulineGHG/aucomana), a genome-scale metabolic model of an organism or community that the file does not name. It holds 9 reactions and 14 genes.

reaction | equation | compartment | EC | gene rule | PMID
phenylacetate-CoA ligase | ATP + CoA + phenylacetate → phenylacetyl-CoA + AMP + diphosphate | cytosol | - | EcHS_A1485 | -
phenylacetate-CoA oxygenase | phenylacetyl-CoA + dioxygen + NADPH + H+ → 2-(1,2-epoxy-1,2-dihydrophenyl)acetyl-CoA + NADP+ + H2O | cytosol | - | (EcHS_A1477) or (EcHS_A1476) or (EcHS_A1475) or (EcHS_A1479) or (EcHS_A1478) | -
1,2-epoxyphenylacetyl-CoA isomerase (misleading) | 2-(1,2-epoxy-1,2-dihydrophenyl)acetyl-CoA ⇌ 2-oxepin-2(3H)-ylideneacetyl-CoA | cytosol | - | EcHS_A1481 | -
2-oxepin-2(3H)-ylideneacetyl-CoA hydrolyase | H2O + 2-oxepin-2(3H)-ylideneacetyl-CoA → 3-oxo-5,6-didehydrosuberyl-CoA semialdehyde | cytosol | - | EcHS_A1474 | -
3-oxo-5,6-dehydrosuberyl-CoA semialdehyde dehydrogenase | NADP+ + 3-oxo-5,6-didehydrosuberyl-CoA semialdehyde + H2O → 2 H+ + 3-oxo-5,6-didehydrosuberyl-CoA + NADPH | cytosol | - | EcHS_A1474 | -
3-oxo-5,6-dehydrosuberyl-CoA thiolase | 3-oxo-5,6-didehydrosuberyl-CoA + CoA → trans-2,3-dehydroadipyl-coA + acetyl-CoA | cytosol | - | EcHS_A1479 | -
enoyl-CoA hydratase | (3S)-hydroxyadipyl-CoA ⇌ trans-2,3-dehydroadipyl-coA + H2O | cytosol | - | (EcHS_A4452) or (EcHS_A4069) or (EcHS_A2492) or (EcHS_A1481) or (EcHS_A1480) | -
fatty oxidation complex, alpha subunit FadJ | (3S)-hydroxyadipyl-CoA + NAD+ ⇌ H+ + 3-oxoadipyl-CoA + NADH | cytosol | - | (EcHS_A2492) or (EcHS_A4069) or (EcHS_A1482) | -
beta-ketoadipyl CoA thiolase | 3-oxoadipyl-CoA + CoA → succinyl-CoA + acetyl-CoA | cytosol | - | (EcHS_A1479) or (EcHS_A1484) | -